One subsystem of Path2Models BMID000000141772, a genome-scale metabolic model of Escherichia coli O45:K1 (strain S88 / ExPEC): 16 reactions and 24 genes.
The model assigns no subsystems; reactions are grouped by the KEGG pathway of their KEGG reaction, so a group may be only a fragment of its pathway. Arrows are two-way because the pipeline did not curate directions.

1. Acetyl-CoA:acetyl-CoA C-acetyltransferase, EC 2.3.1.16, 2.3.1.9
   CoA + acetoacetyl-CoA(4-) <-> 2 acetyl-CoA(4-)  (intracellular)
   Genes: ECS88_2373 or ECS88_3141

2. 1-Deoxy-D-xylulose-5-phosphate pyruvate-lyase (carboxylating), EC 2.2.1.7
   H(+) + pyruvate + D-glyceraldehyde 3-phosphate <-> CO(2) + 1-deoxy-D-xylulose 5-phosphate(2-)  (intracellular)
   Genes: ECS88_0415 or MetaCyc_GJWP_408_MONOMER

3. 1-Deoxy-D-xylulose-5-phosphate isomeroreductase, EC 1.1.1.267
   H(+) + NADPH + 1-deoxy-D-xylulose 5-phosphate(2-) <-> 2-C-methyl-D-erythritol 4-phosphate(2-) + NADP(+)  (intracellular)
   Genes: ECS88_0183 or MetaCyc_GJWP_184_MONOMER

4. CTP: 2-C-Methyl-D-erythritol 4-phosphate cytidylyltransferase, EC 2.7.7.60
   H(+) + diphosphate(3-) + 4-CDP-2-C-methyl-D-erythritol(2-) <-> H(+) + 2-C-methyl-D-erythritol 4-phosphate(2-) + CTP(3-)  (intracellular)
   Genes: ECS88_3017 or MetaCyc_GJWP_3004_MONOMER

5. dimethyallyl diphosphate:NADP+ oxidoreductase, EC 1.17.1.2
   Dimethylallyl diphosphate + H2O + NADP(+) <-> H(+) + NADPH + 1-hydroxy-2-methyl-2-(E)-butenyl 4-diphosphate  (intracellular)
   Genes: ECS88_0028 or MetaCyc_GJWP_29_MONOMER

6. (E)-4-hydroxy-3-methylbut-2-en-1-yl-diphosphate:oxidized ferredoxin oxidoreductase (hydrating), EC 1.17.7.1
   H(+) + 2-C-methyl-D-erythritol 2,4-cyclic diphosphate(2-) + 2 reduced ferredoxin <-> 2 oxidized ferredoxin + H2O + 1-hydroxy-2-methyl-2-(E)-butenyl 4-diphosphate  (intracellular)
   Genes: ECS88_2691 or MetaCyc_GJWP_2681_MONOMER

7. R08210, EC 1.17.1.2
   Dimethylallyl diphosphate + H2O + NAD(+) <-> H(+) + NADH(2-) + 1-hydroxy-2-methyl-2-(E)-butenyl 4-diphosphate  (intracellular)
   Genes: ECS88_0028

8. isopentenyl-diphosphate:NAD(P)+ oxidoreductase, EC 1.17.1.2
   H2O + NADP(+) + Isopentenyl diphosphate <-> H(+) + NADPH + 1-hydroxy-2-methyl-2-(E)-butenyl 4-diphosphate  (intracellular)
   Genes: ECS88_0028 or MetaCyc_GJWP_29_MONOMER

9. isopentenyl-diphosphate:NAD+ oxidoreductase, EC 1.17.1.2
   H2O + NAD(+) + Isopentenyl diphosphate <-> H(+) + NADH(2-) + 1-hydroxy-2-methyl-2-(E)-butenyl 4-diphosphate  (intracellular)
   Genes: ECS88_0028

10. ATP:4-(Cytidine 5'-diphospho)-2-C-methyl-D-erythritol 2-phosphotransferase, EC 2.7.1.148
   H(+) + 4-CDP-2-C-methyl-D-erythritol 2-phosphate + ADP <-> 4-CDP-2-C-methyl-D-erythritol(2-) + ATP  (intracellular)
   Genes: ECS88_1276 or MetaCyc_GJWP_1277_MONOMER

11. 2-Phospho-4-(cytidine 5'-diphospho)-2-C-methyl-D-erythritol CMP-lyase (cyclizing), EC 4.6.1.12
   4-CDP-2-C-methyl-D-erythritol 2-phosphate <-> 2-C-methyl-D-erythritol 2,4-cyclic diphosphate(2-) + CMP  (intracellular)
   Genes: ECS88_3016 or MetaCyc_GJWP_3003_MONOMER

12. Isopentenyl-diphosphate delta3-delta2-isomerase, EC 5.3.3.2
   Dimethylallyl diphosphate <-> Isopentenyl diphosphate  (intracellular)
   Genes: ECS88_3169 or MetaCyc_GJWP_3155_MONOMER

13. GPPSYN-RXN, EC 2.5.1.1, 2.5.1.10, 2.5.1.29
   Dimethylallyl diphosphate + Isopentenyl diphosphate <-> Geranyl diphosphate + diphosphate(3-)  (intracellular)
   Genes: ECS88_0416 or MetaCyc_GJWP_409_MONOMER

14. Geranyl-diphosphate:isopentenyl-diphosphate geranyltrans-transferase, EC 2.5.1.1, 2.5.1.10, 2.5.1.29
   Geranyl diphosphate + Isopentenyl diphosphate <-> diphosphate(3-) + Farnesyl diphosphate  (intracellular)
   Genes: ECS88_0416 or MetaCyc_GJWP_409_MONOMER

15. (2E,6E)-farnesyl-diphosphate:isopentenyl-diphosphate cistransferase (adding 8 isopentenyl units), EC 2.5.1.31
   Farnesyl diphosphate + 8 Isopentenyl diphosphate <-> 8 diphosphate(3-) + Undecaprenyl diphosphate  (intracellular)
   Genes: ECS88_0184 or MetaCyc_GJWP_185_MONOMER

16. (2E,6E)-farnesyl-diphosphate:isopentenyl-diphosphate farnesyltranstransferase (adding 5 isopentenyl units), EC 2.5.1.90
   Farnesyl diphosphate + 5 Isopentenyl diphosphate <-> 5 diphosphate(3-) + all-trans-Octaprenyl diphosphate  (intracellular)
   Genes: ECS88_3569 or MetaCyc_GJWP_3560_MONOMER

Subsystem: Terpenoid backbone biosynthesis